Nicotinate and nicotinamide metabolism in Thiobacillus denitrificans (strain ATCC 25259)
Subsystem of Path2Models BMID000000140275, a genome-scale metabolic model of Thiobacillus denitrificans (strain ATCC 25259). It holds 15 reactions and 16 genes.
The model assigns no subsystems; reactions are grouped by the KEGG pathway of their KEGG reaction, so a group may be only a fragment of its pathway. Arrows are two-way because the pipeline did not curate directions.

1. L-aspartate:oxygen oxidoreductase (MNXR55085_i), EC 1.4.3.16
   H(+) + hydrogen peroxide + Iminoaspartate <=> dioxygen + L-aspartate(1-)  (intracellular)
   Genes: Tbd_2096 or MetaCyc_GHWG_2143_MONOMER
   KEGG R00481

2. L-aspartate:NADP+ oxidoreductase (deaminating) (MNXR60407_i), EC 1.4.1.21
   H(+) + H(+) + Iminoaspartate + NADPH <=> L-aspartate(1-) + NADP(+)  (intracellular)
   Genes: Tbd_2096
   KEGG R07407

3. L-aspartate:NAD+ oxidoreductase (deaminating) (MNXR55081_i), EC 1.4.1.21
   H(+) + H(+) + NADH(2-) + Iminoaspartate <=> L-aspartate(1-) + NAD(+)  (intracellular)
   Genes: Tbd_2096
   KEGG R07410

4. Deamido-NAD+:L-glutamine amido-ligase (AMP-forming) (MNXR33034_i), EC 6.3.1.5, 6.3.5.1
   H2O + ATP + deamido-NAD(2-) + L-glutamine zwitterion <=> H(+) + diphosphate(3-) + AMP + NAD(+) + L-glutamate  (intracellular)
   Genes: Tbd_0807 or MetaCyc_GHWG_828_MONOMER
   KEGG R00257

5. ATP:nicotinamide-nucleotide adenylyltransferase (MNXR3827_i), EC 2.7.7.1, 2.7.7.18
   H(+) + ATP + beta-nicotinamide D-ribonucleotide <=> diphosphate(3-) + NAD(+)  (intracellular)
   Genes: Tbd_2441
   KEGG R00137

6. ATP:NAD+ 2'-phosphotransferase (MNXR3759_i), EC 2.7.1.23
   H(+) + NADP(+) + ADP <=> ATP + NAD(+)  (intracellular)
   Genes: Tbd_2031 or MetaCyc_GHWG_2077_MONOMER
   KEGG R00104

7. deamido-NAD+:ammonia ligase (AMP-forming) (MNXR3769_i), EC 6.3.1.5, 6.3.5.1
   H(+) + diphosphate(3-) + AMP + NAD(+) <=> NH4(+) + ATP + deamido-NAD(2-)  (intracellular)
   Genes: Tbd_0807 or MetaCyc_GHWG_828_MONOMER
   KEGG R00189

8. ATP:nicotinamide-nucleotide adenylyltransferase (MNXR3836_i), EC 2.7.7.1, 2.7.7.18
   H(+) + nicotinate beta-D-ribonucleotide + ATP <=> diphosphate(3-) + deamido-NAD(2-)  (intracellular)
   Genes: Tbd_2441 or MetaCyc_GHWG_2491_MONOMER
   KEGG R03005

9. Nicotinate-nucleotide:pyrophosphate phosphoribosyltransferase (carboxylating) (MNXR55770_i), EC 2.4.2.19
   2 H(+) + 5-phosphoribosyl diphosphate + quinolinate(2-) <=> diphosphate(3-) + CO(2) + nicotinate beta-D-ribonucleotide  (intracellular)
   Genes: Tbd_0814 or MetaCyc_GHWG_835_MONOMER
   KEGG R03348

10. Nicotinate D-ribonucleotide phosphohydrolase (MNXR3870_i), EC 3.1.3.5
   nicotinate beta-D-ribonucleotide + H2O <=> beta-D-ribosylnicotinate + phosphate  (intracellular)
   Genes: Tbd_0356 or Tbd_0835
   KEGG R03346

11. NADPH:NAD+ oxidoreductase (MNXR3771_i), EC 1.6.1.1, 1.6.1.2
   NADPH + NAD(+) <=> NADH(2-) + NADP(+)  (intracellular)
   Genes: Tbd_2031
   KEGG R00112

12. NADP+ 2'-phosphohydrolase (MNXR3767_i), EC 3.1.3.-
   H2O + NADP(+) <=> NAD(+) + phosphate  (intracellular)
   KEGG R00118

13. NAD+ phosphohydrolase (MNXR3745_i), EC 3.6.1.22, 3.6.1.9, 6.5.1.2
   H2O + NAD(+) <=> 2 H(+) + AMP + beta-nicotinamide D-ribonucleotide  (intracellular)
   Genes: MetaCyc_GHWG_359_MONOMER
   KEGG R00103

14. Nicotinamide ribonucleotide phosphohydrolase (MNXR15016_i), EC 3.1.3.5
   H2O + beta-nicotinamide D-ribonucleotide <=> beta-nicotinamide D-riboside + phosphate  (intracellular)
   Genes: Tbd_0356 or Tbd_0835 or MetaCyc_GHWG_359_MONOMER or MetaCyc_GHWG_856_MONOMER
   KEGG R02323

15. glycerone phosphate:iminosuccinate alkyltransferase (cyclizing) (MNXR55871_i), EC 2.5.1.72
   Iminoaspartate + glycerone phosphate <=> 2 H2O + quinolinate(2-) + phosphate  (intracellular)
   Genes: Tbd_0221 or MetaCyc_GHWG_224_MONOMER
   KEGG R04292

Genes: Tbd_2096, MetaCyc_GHWG_2143_MONOMER, Tbd_0221, MetaCyc_GHWG_224_MONOMER, Tbd_0814, MetaCyc_GHWG_835_MONOMER, Tbd_0356, Tbd_0835, Tbd_2441, MetaCyc_GHWG_2491_MONOMER, Tbd_0807, MetaCyc_GHWG_828_MONOMER, MetaCyc_GHWG_359_MONOMER, MetaCyc_GHWG_856_MONOMER, Tbd_2031, MetaCyc_GHWG_2077_MONOMER